Shigella flexneri 2a str. 2457T_GCF_000007405.1.seed (wupeng1998/PEAR): Taurine and hypotaurine metabolism
Organism: Shigella flexneri 2a str. 2457T
3 reactions and 4 genes.
The model file names no subsystems; reactions are grouped by the subsystem or pathway that their identifiers have in BiGG, VMH, KEGG or MetaCyc, so a group may be only a fragment of its pathway.

reaction | equation | compartment | EC | gene rule | PMID
ATP:acetate phosphotransferase | ATP + Acetate <=> ADP + Acetylphosphate | cytosol | 2.7.2.1, 2.7.2.15 | WP_000095706.1 or WP_005050924.1 | -
acetyl-CoA:phosphate acetyltransferase | Phosphate + Acetyl-CoA <=> CoA + Acetylphosphate | cytosol | 2.3.1.8 | WP_000086722.1 | -
Taurine, 2-oxoglutarate:O2 oxidoreductase (sulfite-forming) | O2 + 2-Oxoglutarate + Taurine => CO2 + Succinate + Sulfite + Aminoacetaldehyde | cytosol | 1.14.11.17 | WP_000004031.1 | -

Genes: WP_000095706.1, WP_005050924.1, WP_000086722.1, WP_000004031.1